Metabolic pathways - Thermosipho melanesiensis (part 1 of 5)
KEGG pathway tme01100
Organism: Thermosipho melanesiensis (Prokaryotes > Bacteria > Thermotogota > Thermosipho)
Projected from a reference pathway through KEGG orthologs, so not all of it need apply to this organism.
Class: Pathway map

Fatty acid biosynthesis, elongation (module M00083, complete in this genome)
(1) Acetyl-[acyl-carrier protein] + Malonyl-[acyl-carrier protein] <=> Acetoacetyl-[acp]. Acetyl-[acyl-carrier protein] + Malonyl-[acyl-carrier protein] <=> Acetoacetyl-[acp] + CO2 + Acyl-carrier protein (R04355, EC 2.3.1.179). Catalysed by 3-oxoacyl-[acyl-carrier-protein] synthase II: Tmel_1585.
(2) Acetoacetyl-[acp] <=> (3R)-3-Hydroxybutanoyl-[acyl-carrier protein]. (3R)-3-Hydroxybutanoyl-[acyl-carrier protein] + NADP+ <=> Acetoacetyl-[acp] + NADPH + H+ (R04533, EC 1.1.1.100). Catalysed by 3-oxoacyl-[acyl-carrier protein] reductase: Tmel_1835.
(3) (3R)-3-Hydroxybutanoyl-[acyl-carrier protein] <=> But-2-enoyl-[acyl-carrier protein]. (3R)-3-Hydroxybutanoyl-[acyl-carrier protein] <=> But-2-enoyl-[acyl-carrier protein] + H2O (R04428, EC 4.2.1.59). Catalysed by 3-hydroxyacyl-[acyl-carrier-protein] dehydratase: Tmel_1586.
(4) But-2-enoyl-[acyl-carrier protein] <=> Butyryl-[acp]. Butyryl-[acp] + NAD+ <=> But-2-enoyl-[acyl-carrier protein] + NADH + H+ (R04429, EC 1.3.1.9). Catalysed by enoyl-[acyl-carrier protein] reductase II: Tmel_1587.
(5) Butyryl-[acp] + Malonyl-[acyl-carrier protein] <=> 3-Oxohexanoyl-[acp]. Butyryl-[acp] + Malonyl-[acyl-carrier protein] <=> 3-Oxohexanoyl-[acp] + CO2 + Acyl-carrier protein (R04952, EC 2.3.1.179). Catalysed by 3-oxoacyl-[acyl-carrier-protein] synthase II: Tmel_1585.
(6) 3-Oxohexanoyl-[acp] <=> (3R)-3-Hydroxyhexanoyl-[acyl-carrier protein]. (3R)-3-Hydroxyhexanoyl-[acyl-carrier protein] + NADP+ <=> 3-Oxohexanoyl-[acp] + NADPH + H+ (R04953, EC 1.1.1.100). Catalysed by 3-oxoacyl-[acyl-carrier protein] reductase: Tmel_1835.
(7) (3R)-3-Hydroxyhexanoyl-[acyl-carrier protein] <=> trans-Hex-2-enoyl-[acp]. (3R)-3-Hydroxyhexanoyl-[acyl-carrier protein] <=> trans-Hex-2-enoyl-[acp] + H2O (R04954, EC 4.2.1.59). Catalysed by 3-hydroxyacyl-[acyl-carrier-protein] dehydratase: Tmel_1586.
(8) trans-Hex-2-enoyl-[acp] <=> Hexanoyl-[acp]. Hexanoyl-[acp] + NAD+ <=> trans-Hex-2-enoyl-[acp] + NADH + H+ (R04955, EC 1.3.1.9). Catalysed by enoyl-[acyl-carrier protein] reductase II: Tmel_1587.
(9) Hexanoyl-[acp] + Malonyl-[acyl-carrier protein] <=> 3-Oxooctanoyl-[acp]. Hexanoyl-[acp] + Malonyl-[acyl-carrier protein] <=> 3-Oxooctanoyl-[acp] + CO2 + Acyl-carrier protein (R04957, EC 2.3.1.179). Catalysed by 3-oxoacyl-[acyl-carrier-protein] synthase II: Tmel_1585.
(10) 3-Oxooctanoyl-[acp] <=> (3R)-3-Hydroxyoctanoyl-[acyl-carrier protein]. (3R)-3-Hydroxyoctanoyl-[acyl-carrier protein] + NADP+ <=> 3-Oxooctanoyl-[acp] + NADPH + H+ (R04536, EC 1.1.1.100). Catalysed by 3-oxoacyl-[acyl-carrier protein] reductase: Tmel_1835.
(11) (3R)-3-Hydroxyoctanoyl-[acyl-carrier protein] <=> trans-Oct-2-enoyl-[acp]. (3R)-3-Hydroxyoctanoyl-[acyl-carrier protein] <=> trans-Oct-2-enoyl-[acp] + H2O (R04537, EC 4.2.1.59). Catalysed by 3-hydroxyacyl-[acyl-carrier-protein] dehydratase: Tmel_1586.
(12) trans-Oct-2-enoyl-[acp] <=> Octanoyl-[acp]. Octanoyl-[acp] + NAD+ <=> trans-Oct-2-enoyl-[acp] + NADH + H+ (R04958, EC 1.3.1.9). Catalysed by enoyl-[acyl-carrier protein] reductase II: Tmel_1587.
(13) Octanoyl-[acp] + Malonyl-[acyl-carrier protein] <=> 3-Oxodecanoyl-[acp]. Octanoyl-[acp] + Malonyl-[acyl-carrier protein] <=> 3-Oxodecanoyl-[acp] + CO2 + Acyl-carrier protein (R04960, EC 2.3.1.179). Catalysed by 3-oxoacyl-[acyl-carrier-protein] synthase II: Tmel_1585.
(14) 3-Oxodecanoyl-[acp] <=> (3R)-3-Hydroxydecanoyl-[acyl-carrier protein]. (3R)-3-Hydroxydecanoyl-[acyl-carrier protein] + NADP+ <=> 3-Oxodecanoyl-[acp] + NADPH (R04534, EC 1.1.1.100). Catalysed by 3-oxoacyl-[acyl-carrier protein] reductase: Tmel_1835.
(15) (3R)-3-Hydroxydecanoyl-[acyl-carrier protein] <=> trans-Dec-2-enoyl-[acp]. (3R)-3-Hydroxydecanoyl-[acyl-carrier protein] <=> trans-Dec-2-enoyl-[acp] + H2O (R04535, EC 4.2.1.59). Catalysed by 3-hydroxyacyl-[acyl-carrier-protein] dehydratase: Tmel_1586.
(16) trans-Dec-2-enoyl-[acp] <=> Decanoyl-[acp]. Decanoyl-[acp] + NAD+ <=> trans-Dec-2-enoyl-[acp] + NADH + H+ (R04961, EC 1.3.1.9). Catalysed by enoyl-[acyl-carrier protein] reductase II: Tmel_1587.
(17) Decanoyl-[acp] + Malonyl-[acyl-carrier protein] <=> 3-Oxododecanoyl-[acp]. Decanoyl-[acp] + Malonyl-[acyl-carrier protein] <=> 3-Oxododecanoyl-[acp] + CO2 + Acyl-carrier protein (R04963, EC 2.3.1.179). Catalysed by 3-oxoacyl-[acyl-carrier-protein] synthase II: Tmel_1585.
(18) 3-Oxododecanoyl-[acp] <=> (3R)-3-Hydroxydodecanoyl-[acyl-carrier protein]. (3R)-3-Hydroxydodecanoyl-[acyl-carrier protein] + NADP+ <=> 3-Oxododecanoyl-[acp] + NADPH + H+ (R04964, EC 1.1.1.100). Catalysed by 3-oxoacyl-[acyl-carrier protein] reductase: Tmel_1835.
(19) (3R)-3-Hydroxydodecanoyl-[acyl-carrier protein] <=> trans-Dodec-2-enoyl-[acp]. (3R)-3-Hydroxydodecanoyl-[acyl-carrier protein] <=> trans-Dodec-2-enoyl-[acp] + H2O (R04965, EC 4.2.1.59). Catalysed by 3-hydroxyacyl-[acyl-carrier-protein] dehydratase: Tmel_1586.
(20) trans-Dodec-2-enoyl-[acp] <=> Dodecanoyl-[acyl-carrier protein]. Dodecanoyl-[acyl-carrier protein] + NAD+ <=> trans-Dodec-2-enoyl-[acp] + NADH + H+ (R04724, EC 1.3.1.9). Catalysed by enoyl-[acyl-carrier protein] reductase II: Tmel_1587.
(21) Dodecanoyl-[acyl-carrier protein] + Malonyl-[acyl-carrier protein] <=> 3-Oxotetradecanoyl-[acp]. Dodecanoyl-[acyl-carrier protein] + Malonyl-[acyl-carrier protein] <=> 3-Oxotetradecanoyl-[acp] + CO2 + Acyl-carrier protein (R04726, EC 2.3.1.179). Catalysed by 3-oxoacyl-[acyl-carrier-protein] synthase II: Tmel_1585.
(22) 3-Oxotetradecanoyl-[acp] <=> (3R)-3-Hydroxytetradecanoyl-[acyl-carrier protein]. (3R)-3-Hydroxytetradecanoyl-[acyl-carrier protein] + NADP+ <=> 3-Oxotetradecanoyl-[acp] + NADPH + H+ (R04566, EC 1.1.1.100). Catalysed by 3-oxoacyl-[acyl-carrier protein] reductase: Tmel_1835.
(23) (3R)-3-Hydroxytetradecanoyl-[acyl-carrier protein] <=> trans-Tetradec-2-enoyl-[acp]. (3R)-3-Hydroxytetradecanoyl-[acyl-carrier protein] <=> trans-Tetradec-2-enoyl-[acp] + H2O (R04568, EC 4.2.1.59). Catalysed by 3-hydroxyacyl-[acyl-carrier-protein] dehydratase: Tmel_1586.
(24) trans-Tetradec-2-enoyl-[acp] <=> Tetradecanoyl-[acp]. Tetradecanoyl-[acp] + NAD+ <=> trans-Tetradec-2-enoyl-[acp] + NADH + H+ (R04966, EC 1.3.1.9). Catalysed by enoyl-[acyl-carrier protein] reductase II: Tmel_1587.
(25) Tetradecanoyl-[acp] + Malonyl-[acyl-carrier protein] <=> 3-Oxohexadecanoyl-[acp]. Tetradecanoyl-[acp] + Malonyl-[acyl-carrier protein] <=> 3-Oxohexadecanoyl-[acp] + CO2 + Acyl-carrier protein (R04968, EC 2.3.1.179). Catalysed by 3-oxoacyl-[acyl-carrier-protein] synthase II: Tmel_1585.
(26) 3-Oxohexadecanoyl-[acp] <=> (3R)-3-Hydroxypalmitoyl-[acyl-carrier protein]. (3R)-3-Hydroxypalmitoyl-[acyl-carrier protein] + NADP+ <=> 3-Oxohexadecanoyl-[acp] + NADPH + H+ (R04543, EC 1.1.1.100). Catalysed by 3-oxoacyl-[acyl-carrier protein] reductase: Tmel_1835.
(27) (3R)-3-Hydroxypalmitoyl-[acyl-carrier protein] <=> trans-Hexadec-2-enoyl-[acp]. (3R)-3-Hydroxypalmitoyl-[acyl-carrier protein] <=> trans-Hexadec-2-enoyl-[acp] + H2O (R04544, EC 4.2.1.59). Catalysed by 3-hydroxyacyl-[acyl-carrier-protein] dehydratase: Tmel_1586.
(28) trans-Hexadec-2-enoyl-[acp] <=> Hexadecanoyl-[acp]. Hexadecanoyl-[acp] + NAD+ <=> trans-Hexadec-2-enoyl-[acp] + NADH + H+ (R04969, EC 1.3.1.9). Catalysed by enoyl-[acyl-carrier protein] reductase II: Tmel_1587.

Glycolysis (Embden-Meyerhof pathway), glucose => pyruvate (module M00001, complete in this genome)
(1) alpha-D-Glucose <=> alpha-D-Glucose 6-phosphate. ATP + alpha-D-Glucose <=> ADP + alpha-D-Glucose 6-phosphate (R01786, EC 2.7.1.2). Catalysed by glucokinase: Tmel_1141.
(2) alpha-D-Glucose 6-phosphate <=> D-Fructose 6-phosphate (R13199, EC 5.3.1.9). Catalysed by glucose-6-phosphate isomerase: Tmel_1843.
(3) D-Fructose 6-phosphate <=> D-Fructose 1,6-bisphosphate. ATP + D-Fructose 6-phosphate <=> ADP + D-Fructose 1,6-bisphosphate (R00756, EC 2.7.1.11). Catalysed by 6-phosphofructokinase 1: Tmel_1595; 6-phosphofructokinase 2: Tmel_1834; ATP-dependent phosphofructokinase / diphosphate-dependent phosphofructokinase: Tmel_0806, Tmel_1902.
(4) D-Fructose 1,6-bisphosphate <=> Glycerone phosphate + D-Glyceraldehyde 3-phosphate (R01068, EC 4.1.2.13). Catalysed by fructose-bisphosphate aldolase, class II: Tmel_1272.
(5) Glycerone phosphate <=> D-Glyceraldehyde 3-phosphate. D-Glyceraldehyde 3-phosphate <=> Glycerone phosphate (R01015, EC 5.3.1.1). Catalysed by triosephosphate isomerase (TIM): Tmel_1264.
(6) D-Glyceraldehyde 3-phosphate <=> 3-Phospho-D-glyceroyl phosphate. D-Glyceraldehyde 3-phosphate + Orthophosphate + NAD+ <=> 3-Phospho-D-glyceroyl phosphate + NADH + H+ (R01061, EC 1.2.1.12). Catalysed by glyceraldehyde 3-phosphate dehydrogenase (phosphorylating): Tmel_1266.
(7) 3-Phospho-D-glyceroyl phosphate <=> 3-Phospho-D-glycerate. ATP + 3-Phospho-D-glycerate <=> ADP + 3-Phospho-D-glyceroyl phosphate (R01512, EC 2.7.2.3). Catalysed by phosphoglycerate kinase: Tmel_1265.
(8) 3-Phospho-D-glycerate <=> 2-Phospho-D-glycerate. 2-Phospho-D-glycerate <=> 3-Phospho-D-glycerate (R01518, EC 5.4.2.12). Catalysed by 2,3-bisphosphoglycerate-independent phosphoglycerate mutase: Tmel_1409.
(9) 2-Phospho-D-glycerate <=> Phosphoenolpyruvate. 2-Phospho-D-glycerate <=> Phosphoenolpyruvate + H2O (R00658, EC 4.2.1.11). Catalysed by enolase 1/2/3: Tmel_0174.
(10) Phosphoenolpyruvate <=> Pyruvate. ATP + Pyruvate <=> ADP + Phosphoenolpyruvate (R00200, EC 2.7.1.40). Catalysed by pyruvate kinase: Tmel_0922.

Gluconeogenesis, oxaloacetate => fructose-6P (module M00003, complete in this genome)
(1) Oxaloacetate <=> Phosphoenolpyruvate. ATP + Oxaloacetate <=> ADP + Phosphoenolpyruvate + CO2 (R00341, EC 4.1.1.49). Catalysed by phosphoenolpyruvate carboxykinase (ATP): Tmel_1237.
(2) Phosphoenolpyruvate <=> 2-Phospho-D-glycerate. Reaction R00658 (Tmel_0174), as in step 9 of module M00001.
(3) 2-Phospho-D-glycerate <=> 3-Phospho-D-glycerate. Reaction R01518 (Tmel_1409), as in step 8 of module M00001.
(4) 3-Phospho-D-glycerate <=> 3-Phospho-D-glyceroyl phosphate. Reaction R01512 (Tmel_1265), as in step 7 of module M00001.
(5) 3-Phospho-D-glyceroyl phosphate <=> D-Glyceraldehyde 3-phosphate. Reaction R01061 (Tmel_1266), as in step 6 of module M00001.
(6) D-Glyceraldehyde 3-phosphate <=> Glycerone phosphate. Reaction R01015 (Tmel_1264), as in step 5 of module M00001.
(7) Glycerone phosphate + D-Glyceraldehyde 3-phosphate <=> D-Fructose 1,6-bisphosphate. Reaction R01068 (Tmel_1272), as in step 4 of module M00001.
(8) D-Fructose 1,6-bisphosphate <=> D-Fructose 6-phosphate. D-Fructose 1,6-bisphosphate + H2O <=> D-Fructose 6-phosphate + Orthophosphate (R00762, EC 3.1.3.11). Catalysed by fructose-1,6-bisphosphatase II: Tmel_0866.

NAD biosynthesis, aspartate => quinolinate => NAD (module M00115, complete in this genome)
(1) L-Aspartate <=> Iminoaspartate. L-Aspartate + NAD+ <=> Iminoaspartate + NADH + H+ (R07410, EC 1.4.1.21). Catalysed by aspartate dehydrogenase: Tmel_1582. Alternatively: L-Aspartate + NADP+ <=> Iminoaspartate + NADPH + H+ (R07407, EC 1.4.1.21). Catalysed by aspartate dehydrogenase: Tmel_1582.
(2) Iminoaspartate <=> Quinolinate. Quinolinate + 2 H2O + Orthophosphate <=> Iminoaspartate + Glycerone phosphate (R04292, EC 2.5.1.72). Catalysed by quinolinate synthase: Tmel_1583.
(3) Quinolinate <=> Nicotinate D-ribonucleotide. Nicotinate D-ribonucleotide + Diphosphate + CO2 <=> Quinolinate + 5-Phospho-alpha-D-ribose 1-diphosphate (R03348, EC 2.4.2.19). Catalysed by nicotinate-nucleotide pyrophosphorylase (carboxylating): Tmel_1584.
(4) Nicotinate D-ribonucleotide <=> Deamino-NAD+. ATP + Nicotinate D-ribonucleotide <=> Diphosphate + Deamino-NAD+ (R03005, EC 2.7.7.18). Catalysed by nicotinate-nucleotide adenylyltransferase: Tmel_0373.
(5) Deamino-NAD+ <=> NAD+. ATP + Deamino-NAD+ + Ammonia <=> AMP + Diphosphate + NAD+ (R00189, EC 6.3.1.5). Catalysed by NAD+ synthase: Tmel_0086. Alternatively: ATP + Deamino-NAD+ + L-Glutamine + H2O <=> AMP + Diphosphate + NAD+ + L-Glutamate (R00257, EC 6.3.5.1). Catalysed by NAD+ synthase (glutamine-hydrolysing): Tmel_1404.

UDP-MurNAc biosynthesis, Fru-6P => UDP-MurNAc (module M00995, complete in this genome)
(1) D-Fructose 6-phosphate <=> D-Glucosamine 6-phosphate. L-Glutamine + D-Fructose 6-phosphate <=> L-Glutamate + D-Glucosamine 6-phosphate (R00768, EC 2.6.1.16). Catalysed by glutamine---fructose-6-phosphate transaminase (isomerizing): Tmel_0471, Tmel_0693.
(2) D-Glucosamine 6-phosphate <=> alpha-D-Glucosamine 1-phosphate. alpha-D-Glucosamine 1-phosphate <=> D-Glucosamine 6-phosphate (R02060, EC 5.4.2.10). Catalysed by phosphoglucosamine mutase: Tmel_1419.
(3) alpha-D-Glucosamine 1-phosphate <=> N-Acetyl-alpha-D-glucosamine 1-phosphate. Acetyl-CoA + alpha-D-Glucosamine 1-phosphate <=> CoA + N-Acetyl-alpha-D-glucosamine 1-phosphate (R05332, EC 2.3.1.157). Catalysed by bifunctional UDP-N-acetylglucosamine pyrophosphorylase / glucosamine-1-phosphate N-acetyltransferase: Tmel_0160.
(4) N-Acetyl-alpha-D-glucosamine 1-phosphate <=> UDP-N-acetyl-alpha-D-glucosamine. UTP + N-Acetyl-alpha-D-glucosamine 1-phosphate <=> Diphosphate + UDP-N-acetyl-alpha-D-glucosamine (R00416, EC 2.7.7.23). Catalysed by bifunctional UDP-N-acetylglucosamine pyrophosphorylase / glucosamine-1-phosphate N-acetyltransferase: Tmel_0160.
(5) UDP-N-acetyl-alpha-D-glucosamine <=> UDP-N-acetyl-3-(1-carboxyvinyl)-D-glucosamine. Phosphoenolpyruvate + UDP-N-acetyl-alpha-D-glucosamine <=> UDP-N-acetyl-3-(1-carboxyvinyl)-D-glucosamine + Orthophosphate (R00660, EC 2.5.1.7). Catalysed by UDP-N-acetylglucosamine 1-carboxyvinyltransferase: Tmel_1285.
(6) UDP-N-acetyl-3-(1-carboxyvinyl)-D-glucosamine <=> UDP-N-acetylmuramate. UDP-N-acetylmuramate + NAD+ <=> UDP-N-acetyl-3-(1-carboxyvinyl)-D-glucosamine + NADH + H+ (R03191, EC 1.3.1.98). Catalysed by UDP-N-acetylmuramate dehydrogenase: Tmel_1529. Alternatively: UDP-N-acetylmuramate + NADP+ <=> UDP-N-acetyl-3-(1-carboxyvinyl)-D-glucosamine + NADPH + H+ (R03192, EC 1.3.1.98). Catalysed by UDP-N-acetylmuramate dehydrogenase: Tmel_1529.

Guanine ribonucleotide biosynthesis, IMP => GDP,GTP (module M00050, complete in this genome)
(1) IMP <=> Xanthosine 5'-phosphate. IMP + NAD+ + H2O <=> Xanthosine 5'-phosphate + NADH + H+ (R01130, EC 1.1.1.205). Catalysed by IMP dehydrogenase: Tmel_1578.
(2) Xanthosine 5'-phosphate <=> GMP. ATP + Xanthosine 5'-phosphate + Ammonia <=> AMP + Diphosphate + GMP (R01230, EC 6.3.5.2). Catalysed by GMP synthase (glutamine-hydrolysing): Tmel_0718. Alternatively: ATP + Xanthosine 5'-phosphate + L-Glutamine + H2O <=> AMP + Diphosphate + GMP + L-Glutamate (R01231, EC 6.3.5.2). Catalysed by GMP synthase (glutamine-hydrolysing): Tmel_0718.
(3) GMP <=> GDP. ATP + GMP <=> ADP + GDP (R00332, EC 2.7.4.8). Catalysed by guanylate kinase: Tmel_0099.
(4) GDP <=> GTP. ATP + GDP <=> ADP + GTP (R00330, EC 2.7.4.6). Catalysed by nucleoside-diphosphate kinase: Tmel_0381.

Pyrimidine ribonucleotide biosynthesis, UMP => UDP/UTP,CDP/CTP (module M00052, complete in this genome)
(1) UMP <=> UDP. ATP + UMP <=> ADP + UDP (R00158, EC 2.7.4.22). Catalysed by uridylate kinase: Tmel_0482.
(2) UDP <=> UTP. ATP + UDP <=> ADP + UTP (R00156, EC 2.7.4.6). Catalysed by nucleoside-diphosphate kinase: Tmel_0381.
(3) UTP <=> CTP. ATP + UTP + Ammonia <=> ADP + Orthophosphate + CTP (R00571, EC 6.3.4.2). Catalysed by CTP synthase: Tmel_0784. Alternatively: ATP + UTP + L-Glutamine + H2O <=> ADP + Orthophosphate + CTP + L-Glutamate (R00573, EC 6.3.4.2). Catalysed by CTP synthase: Tmel_0784.
(4) CTP <=> CDP. ATP + CDP <=> ADP + CTP (R00570, EC 2.7.4.6). Catalysed by nucleoside-diphosphate kinase: Tmel_0381.

Pentose phosphate pathway, non-oxidative phase, fructose-6P => ribose-5P (module M00007, complete in this genome)
(1) D-Fructose 6-phosphate + D-Glyceraldehyde 3-phosphate <=> D-Erythrose 4-phosphate + D-Xylulose 5-phosphate (R01067, EC 2.2.1.1). Catalysed by transketolase: Tmel_1753.
(2) D-Erythrose 4-phosphate + D-Fructose 6-phosphate <=> Sedoheptulose 7-phosphate + D-Glyceraldehyde 3-phosphate. Sedoheptulose 7-phosphate + D-Glyceraldehyde 3-phosphate <=> D-Erythrose 4-phosphate + D-Fructose 6-phosphate (R08575, EC 2.2.1.2). Catalysed by transaldolase: Tmel_1619.
(3) Sedoheptulose 7-phosphate + D-Glyceraldehyde 3-phosphate <=> D-Ribose 5-phosphate + D-Xylulose 5-phosphate (R01641, EC 2.2.1.1). Catalysed by transketolase: Tmel_1753.
(4) D-Xylulose 5-phosphate <=> D-Ribulose 5-phosphate. D-Ribulose 5-phosphate <=> D-Xylulose 5-phosphate (R01529, EC 5.1.3.1). Catalysed by ribulose-phosphate 3-epimerase: Tmel_1525.
(5) D-Ribulose 5-phosphate <=> D-Ribose 5-phosphate. D-Ribose 5-phosphate <=> D-Ribulose 5-phosphate (R01056, EC 5.3.1.6). Catalysed by ribose 5-phosphate isomerase B: Tmel_1182.

Coenzyme A biosynthesis, pantothenate => CoA (module M00120, complete in this genome)
(1) Pantothenate <=> D-4'-Phosphopantothenate. ATP + Pantothenate <=> ADP + D-4'-Phosphopantothenate (R03018, EC 2.7.1.33). Catalysed by type III pantothenate kinase: Tmel_1367.
(2) D-4'-Phosphopantothenate <=> (R)-4'-Phosphopantothenoyl-L-cysteine. CTP + D-4'-Phosphopantothenate + L-Cysteine <=> CMP + Diphosphate + (R)-4'-Phosphopantothenoyl-L-cysteine (R04231, EC 6.3.2.5). Catalysed by phosphopantothenoylcysteine decarboxylase / phosphopantothenate---cysteine ligase: Tmel_1306.
(3) (R)-4'-Phosphopantothenoyl-L-cysteine <=> Pantetheine 4'-phosphate. (R)-4'-Phosphopantothenoyl-L-cysteine <=> Pantetheine 4'-phosphate + CO2 (R03269, EC 4.1.1.36). Catalysed by phosphopantothenoylcysteine decarboxylase / phosphopantothenate---cysteine ligase: Tmel_1306.
(4) Pantetheine 4'-phosphate <=> Dephospho-CoA. ATP + Pantetheine 4'-phosphate <=> Diphosphate + Dephospho-CoA (R03035, EC 2.7.7.3). Catalysed by pantetheine-phosphate adenylyltransferase: Tmel_0516.
(5) Dephospho-CoA <=> CoA. ATP + Dephospho-CoA <=> ADP + CoA (R00130, EC 2.7.1.24). Catalysed by dephospho-CoA kinase: Tmel_1845.

Adenine ribonucleotide biosynthesis, IMP => ADP,ATP (module M00049, complete in this genome)
(1) IMP <=> N6-(1,2-Dicarboxyethyl)-AMP. GTP + IMP + L-Aspartate <=> GDP + Orthophosphate + N6-(1,2-Dicarboxyethyl)-AMP (R01135, EC 6.3.4.4). Catalysed by adenylosuccinate synthase: Tmel_0313.
(2) N6-(1,2-Dicarboxyethyl)-AMP <=> AMP. N6-(1,2-Dicarboxyethyl)-AMP <=> Fumarate + AMP (R01083, EC 4.3.2.2). Catalysed by adenylosuccinate lyase: Tmel_1243.
(3) AMP <=> ADP. ATP + AMP <=> 2 ADP (R00127, EC 2.7.4.3). Catalysed by adenylate kinase: Tmel_0974.
(4) ADP <=> ATP. ATP + NDP <=> ADP + Nucleoside triphosphate (R00331, EC 2.7.4.6). Catalysed by nucleoside-diphosphate kinase: Tmel_0381.

C1-unit interconversion, prokaryotes (module M00140, complete in this genome)
(1) Tetrahydrofolate <=> 5,10-Methylenetetrahydrofolate. 5,10-Methylenetetrahydrofolate + Glycine + H2O <=> Tetrahydrofolate + L-Serine (R00945, EC 2.1.2.1). Catalysed by glycine hydroxymethyltransferase: Tmel_0686.
(2) 5,10-Methylenetetrahydrofolate <=> 5,10-Methenyltetrahydrofolate. 5,10-Methylenetetrahydrofolate + NADP+ <=> 5,10-Methenyltetrahydrofolate + NADPH (R01220, EC 1.5.1.5). Catalysed by methylenetetrahydrofolate dehydrogenase (NADP+) / methenyltetrahydrofolate cyclohydrolase: Tmel_1907.
(3) 5,10-Methenyltetrahydrofolate <=> 10-Formyltetrahydrofolate. 5,10-Methenyltetrahydrofolate + H2O <=> 10-Formyltetrahydrofolate + H+ (R01655, EC 3.5.4.9). Catalysed by methylenetetrahydrofolate dehydrogenase (NADP+) / methenyltetrahydrofolate cyclohydrolase: Tmel_1907; methenyltetrahydrofolate cyclohydrolase: Tmel_1415.
(4) 10-Formyltetrahydrofolate <=> Tetrahydrofolate. Tetrahydrofolate + Formate + ATP <=> ADP + Orthophosphate + 10-Formyltetrahydrofolate (R00943, EC 6.3.4.3). Catalysed by formate--tetrahydrofolate ligase: Tmel_0304.

Histidine degradation, histidine => N-formiminoglutamate => glutamate (module M00045, complete in this genome)
(1) L-Histidine <=> Urocanate. L-Histidine <=> Urocanate + Ammonia (R01168, EC 4.3.1.3). Catalysed by histidine ammonia-lyase: Tmel_1777.
(2) Urocanate <=> 4-Imidazolone-5-propanoate. 4-Imidazolone-5-propanoate <=> Urocanate + H2O (R02914, EC 4.2.1.49). Catalysed by urocanate hydratase: Tmel_1893.
(3) 4-Imidazolone-5-propanoate <=> N-Formimino-L-glutamate. 4-Imidazolone-5-propanoate + H2O <=> N-Formimino-L-glutamate (R02288, EC 3.5.2.7). Catalysed by imidazolonepropionase: Tmel_0211.
(4) N-Formimino-L-glutamate <=> N-Formyl-L-glutamate. Reaction R02286. No gene is listed for this step.
(5) N-Formyl-L-glutamate <=> L-Glutamate. Reaction R00525. No gene is listed for this step.
  Alternative to steps 4-5: N-Formimino-L-glutamate <=> L-Glutamate. 5-Formiminotetrahydrofolate + L-Glutamate <=> Tetrahydrofolate + N-Formimino-L-glutamate (R02287, EC 2.1.2.5). Catalysed by glutamate formiminotransferase / 5-formyltetrahydrofolate cyclo-ligase: Tmel_1173.

Glycine cleavage system (module M00621, complete in this genome)
(1) Glycine + Lipoylprotein <=> [Protein]-S8-aminomethyldihydrolipoyllysine + CO2 (R03425, EC 1.4.4.2). Catalysed by glycine cleavage system P protein (glycine dehydrogenase) subunit 1: Tmel_1886; glycine cleavage system P protein (glycine dehydrogenase) subunit 2: Tmel_1887.
(2) [Protein]-S8-aminomethyldihydrolipoyllysine + Tetrahydrofolate <=> Dihydrolipoylprotein + 5,10-Methylenetetrahydrofolate + Ammonia (R04125, EC 2.1.2.10). Catalysed by glycine cleavage system T protein (aminomethyltransferase): Tmel_1885.
(3) Dihydrolipoylprotein <=> Lipoylprotein. Dihydrolipoylprotein + NAD+ <=> Lipoylprotein + NADH + H+ (R03815, EC 1.8.1.4). Catalysed by dihydrolipoyl dehydrogenase: Tmel_0825.
(4) From the substrate of step 2: Glycine + Tetrahydrofolate <=> Ammonia + 5,10-Methylenetetrahydrofolate. Glycine + Tetrahydrofolate + NAD+ <=> 5,10-Methylenetetrahydrofolate + Ammonia + CO2 + NADH + H+ (R01221, EC 1.4.1.27). Catalysed by glycine cleavage system P protein (glycine dehydrogenase) subunit 1: Tmel_1886; glycine cleavage system P protein (glycine dehydrogenase) subunit 2: Tmel_1887; dihydrolipoyl dehydrogenase: Tmel_0825; glycine cleavage system T protein (aminomethyltransferase): Tmel_1885; glycine cleavage system H protein: Tmel_1738.

dTDP-L-Rha biosynthesis, Glc-1P => dTDP-L-Rha (module M00793, complete in this genome)
(1) D-Glucose 1-phosphate <=> dTDP-glucose. dTTP + D-Glucose 1-phosphate <=> Diphosphate + dTDP-glucose (R02328, EC 2.7.7.24). Catalysed by glucose-1-phosphate thymidylyltransferase: Tmel_0511, Tmel_0747, Tmel_1069.
(2) dTDP-glucose <=> dTDP-4-oxo-6-deoxy-D-glucose. dTDP-glucose <=> dTDP-4-oxo-6-deoxy-D-glucose + H2O (R06513, EC 4.2.1.46). Catalysed by dTDP-glucose 4,6-dehydratase: Tmel_0512, Tmel_1072.
(3) dTDP-4-oxo-6-deoxy-D-glucose <=> dTDP-4-dehydro-beta-L-rhamnose (R06514, EC 5.1.3.13). Catalysed by dTDP-4-dehydrorhamnose 3,5-epimerase: Tmel_1070.
(4) dTDP-4-dehydro-beta-L-rhamnose <=> dTDP-L-rhamnose. dTDP-L-rhamnose + NADP+ <=> dTDP-4-dehydro-beta-L-rhamnose + NADPH + H+ (R02777, EC 1.1.1.133). Catalysed by dTDP-4-dehydrorhamnose reductase: Tmel_1071.

Pyruvate oxidation, pyruvate => acetyl-CoA (module M00307, complete in this genome)
(1) Pyruvate + Thiamin diphosphate => 2-(alpha-Hydroxyethyl)thiamine diphosphate. Reaction R00014. No gene is listed for this step.
(2) 2-(alpha-Hydroxyethyl)thiamine diphosphate + Enzyme N6-(lipoyl)lysine => [Dihydrolipoyllysine-residue acetyltransferase] S-acetyldihydrolipoyllysine + Thiamin diphosphate. Reaction R03270. No gene is listed for this step.
(3) [Dihydrolipoyllysine-residue acetyltransferase] S-acetyldihydrolipoyllysine => Acetyl-CoA + Enzyme N6-(dihydrolipoyl)lysine. Reaction R02569. No gene is listed for this step.
  Alternative to steps 1-3: Pyruvate <=> Acetyl-CoA. Pyruvate + CoA + NAD+ <=> Acetyl-CoA + CO2 + NADH + H+ (R00209, EC 1.2.1.104). Catalysed by dihydrolipoyl dehydrogenase: Tmel_0825. Alternatively: 2 Reduced ferredoxin + Acetyl-CoA + CO2 + 2 H+ <=> 2 Oxidized ferredoxin + Pyruvate + CoA (R01196, EC 1.2.7.1, 1.2.7.11). Catalysed by pyruvate ferredoxin oxidoreductase alpha subunit: Tmel_0342; pyruvate ferredoxin oxidoreductase beta subunit: Tmel_0343; pyruvate ferredoxin oxidoreductase delta subunit: Tmel_0341; pyruvate ferredoxin oxidoreductase gamma subunit: Tmel_0340; 2-oxoglutarate/2-oxoacid ferredoxin oxidoreductase subunit alpha: Tmel_0104, Tmel_1896; 2-oxoglutarate/2-oxoacid ferredoxin oxidoreductase subunit beta: Tmel_0103, Tmel_1767.
(4) Enzyme N6-(dihydrolipoyl)lysine <=> Enzyme N6-(lipoyl)lysine. Enzyme N6-(dihydrolipoyl)lysine + NAD+ <=> Enzyme N6-(lipoyl)lysine + NADH + H+ (R07618, EC 1.8.1.4). Catalysed by dihydrolipoyl dehydrogenase: Tmel_0825.

Glycogen biosynthesis, glucose-1P => glycogen/starch (module M00854, complete in this genome)
(1) D-Glucose 1-phosphate <=> UDP-glucose. Reaction R00289. No gene is listed for this step.
(2) UDP-glucose <=> Amylose. Reaction R00292. No gene is listed for this step.
(3) From the substrate of step 1: D-Glucose 1-phosphate <=> ADP-glucose. ATP + D-Glucose 1-phosphate <=> Diphosphate + ADP-glucose (R00948, EC 2.7.7.27). Catalysed by glucose-1-phosphate adenylyltransferase: Tmel_0241, Tmel_0242.
(4) ADP-glucose <=> Amylose. ADP-glucose + Amylose <=> ADP + Amylose (R02421, EC 2.4.1.21). Catalysed by starch synthase: Tmel_0077.
(5) Amylose <=> Starch (R02110, EC 2.4.1.18). Catalysed by 1,4-alpha-glucan branching enzyme: Tmel_0339.

GDP-Man biosynthesis, Fru-6P => GDP-Man (module M01000, complete in this genome)
(1) D-Fructose 6-phosphate <=> D-Mannose 6-phosphate. D-Mannose 6-phosphate <=> D-Fructose 6-phosphate (R00772, EC 5.3.1.8). Catalysed by mannose-6-phosphate isomerase: Tmel_1535.
(2) D-Mannose 6-phosphate <=> D-Mannose 1-phosphate (R01818, EC 5.4.2.8). Catalysed by phosphomannomutase: Tmel_0573.
(3) D-Mannose 1-phosphate <=> GDP-mannose. GTP + D-Mannose 1-phosphate <=> Diphosphate + GDP-mannose (R00885, EC 2.7.7.13). Catalysed by mannose-1-phosphate guanylyltransferase: Tmel_0653.

Cysteine biosynthesis, serine => cysteine (module M00021, complete in this genome)
(1) L-Serine <=> O-Acetyl-L-serine. L-Serine + Acetyl-CoA <=> O-Acetyl-L-serine + CoA (R00586, EC 2.3.1.30). Catalysed by serine O-acetyltransferase: Tmel_1230.
(2) O-Acetyl-L-serine + Hydrogen sulfide <=> L-Cysteine. O-Acetyl-L-serine + Hydrogen sulfide <=> L-Cysteine + Acetate (R00897, EC 2.5.1.47). Catalysed by cysteine synthase: Tmel_1231, Tmel_1729.

UDP-Gal biosynthesis, Gal => UDP-Gal (module M00554, complete in this genome)
(1) alpha-D-Galactose <=> alpha-D-Galactose 1-phosphate. ATP + alpha-D-Galactose <=> ADP + alpha-D-Galactose 1-phosphate (R01092, EC 2.7.1.6). Catalysed by galactokinase: Tmel_0425.
(2) alpha-D-Galactose 1-phosphate <=> UDP-alpha-D-galactose. UDP-glucose + alpha-D-Galactose 1-phosphate <=> D-Glucose 1-phosphate + UDP-alpha-D-galactose (R00955, EC 2.7.7.12). Catalysed by UDPglucose--hexose-1-phosphate uridylyltransferase: Tmel_0076, Tmel_0424.

Phosphate acetyltransferase-acetate kinase pathway, acetyl-CoA => acetate (module M00579, complete in this genome)
(1) Acetyl-CoA <=> Acetyl phosphate. Acetyl-CoA + Orthophosphate <=> CoA + Acetyl phosphate (R00230, EC 2.3.1.8). Catalysed by putative phosphotransacetylase: Tmel_0798.
(2) Acetyl phosphate <=> Acetate. ATP + Acetate <=> ADP + Acetyl phosphate (R00315, EC 2.7.2.1). Catalysed by acetate kinase: Tmel_1271.

Tetrahydrofolate biosynthesis, GTP => THF (module M00126, partly present)
(1) GTP <=> Formamidopyrimidine nucleoside triphosphate. GTP + H2O <=> Formamidopyrimidine nucleoside triphosphate (R00428, EC 3.5.4.16). Catalysed by GTP cyclohydrolase IB: Tmel_0531.
(2) Formamidopyrimidine nucleoside triphosphate <=> 2,5-Diaminopyrimidine nucleoside triphosphate. Formamidopyrimidine nucleoside triphosphate + H2O <=> 2,5-Diaminopyrimidine nucleoside triphosphate + Formate (R05046, EC 3.5.4.16). Catalysed by GTP cyclohydrolase IB: Tmel_0531.
(3) 2,5-Diaminopyrimidine nucleoside triphosphate <=> 2,5-Diamino-6-(5'-triphosphoryl-3',4'-trihydroxy-2'-oxopentyl)-amino-4-oxopyrimidine (R05048, EC 3.5.4.16). Catalysed by GTP cyclohydrolase IB: Tmel_0531.
(4) 2,5-Diamino-6-(5'-triphosphoryl-3',4'-trihydroxy-2'-oxopentyl)-amino-4-oxopyrimidine <=> 7,8-Dihydroneopterin 3'-triphosphate. 7,8-Dihydroneopterin 3'-triphosphate + H2O <=> 2,5-Diamino-6-(5'-triphosphoryl-3',4'-trihydroxy-2'-oxopentyl)-amino-4-oxopyrimidine (R04639, EC 3.5.4.16). Catalysed by GTP cyclohydrolase IB: Tmel_0531.
(5) 7,8-Dihydroneopterin 3'-triphosphate <=> Dihydroneopterin phosphate. Reaction R04638. No gene is listed for this step.
(6) Dihydroneopterin phosphate <=> 7,8-Dihydroneopterin. Reaction R04621. No gene is listed for this step.
  Alternative to steps 5-6: 7,8-Dihydroneopterin 3'-triphosphate <=> 7,8-Dihydroneopterin. 7,8-Dihydroneopterin 3'-triphosphate + 3 H2O <=> 7,8-Dihydroneopterin + 3 Orthophosphate (R04620, EC 3.1.3.1). Catalysed by alkaline phosphatase: Tmel_1137.
(7) 7,8-Dihydroneopterin <=> 6-(Hydroxymethyl)-7,8-dihydropterin. 7,8-Dihydroneopterin <=> Glycolaldehyde + 6-(Hydroxymethyl)-7,8-dihydropterin (R03504, EC 4.1.2.25). Catalysed by dihydroneopterin aldolase / 2-amino-4-hydroxy-6-hydroxymethyldihydropteridine diphosphokinase: Tmel_1863.
(8) 6-(Hydroxymethyl)-7,8-dihydropterin <=> 6-Hydroxymethyl-7,8-dihydropterin diphosphate. ATP + 6-(Hydroxymethyl)-7,8-dihydropterin <=> AMP + 6-Hydroxymethyl-7,8-dihydropterin diphosphate (R03503, EC 2.7.6.3). Catalysed by dihydroneopterin aldolase / 2-amino-4-hydroxy-6-hydroxymethyldihydropteridine diphosphokinase: Tmel_1863.
(9) From the product of step 7: 6-(Hydroxymethyl)-7,8-dihydropterin <=> Dihydropteroate. 6-(Hydroxymethyl)-7,8-dihydropterin + 4-Aminobenzoate <=> Dihydropteroate + H2O (R03066, EC 2.5.1.15). Catalysed by dihydropteroate synthase: Tmel_0868.
